Reactions with no subsystem in an organism or community that the file does not name (part 2 of 2)
Subsystem of Model Exported from COBRA Toolbox (davinsaviro/21soilGEMs), a genome-scale metabolic model of an organism or community that the file does not name. It holds 346 reactions and 243 genes.

reaction | equation | compartment | EC | gene rule | PMID
UDP-N,N'-diacetylbacillosamine:tritrans,heptacis-undecaprenyl-phosphate N,N'-diacetylbacillosamine transferase | UDP-N,N'-Diacetylbacillosamine + tritrans,heptacis-Undecaprenyl phosphate <-> UMP + N,N'-Diacetyl-alpha-D-bacillosaminyldiphospho-tritrans,heptacis-undecaprenol | cytoplasm | - | Cau_ji_chr_2985 or Cau_ji_pla_0495 or Cau_ji_chr_2800 | -
UDP-N-acetyl-D-glucosamine:protein-O-beta-N-acetyl-D-glucosaminyl transferase | UDP-N-acetyl-alpha-D-glucosamine + [Protein]-L-serine <-> UDP + [Protein]-3-O-(N-acetyl-D-glucosaminyl)-L-serine | cytoplasm | - | Cau_ji_chr_4620 | -
4,4'-diapophytoene:FAD oxidoreductase | 4 FAD + 4,4'-Diapophytoene <-> 4 FADH2 + 4,4'-Diapolycopene | cytoplasm | - | Cau_ji_chr_2837 | -
(3R)-3-hydroxyacyl-CoA hydro-lyase | (3R)-3-Hydroxyacyl-CoA <-> H2O + trans-2,3-Dehydroacyl-CoA | cytoplasm | - | Cau_ji_chr_1481 | -
R09449 | NADPH + H+ + trans-2,3-Dehydroacyl-CoA <-> NADP+ + Long-chain acyl-CoA | cytoplasm | - | - | -
long-chain acyl-CoA:NADPH reductase | 2 NADPH + 2 H+ + Long-chain acyl-CoA <-> 2 NADP+ + CoA + Long-chain alcohol | cytoplasm | - | - | -
long-chain-alcohol:NAD+ oxidoreductase | H2O + 2 NAD+ + Long-chain alcohol <-> 2 NADH + 2 H+ + Long-chain carboxylate | cytoplasm | - | - | -
4,4'-diapophytoene:FAD oxidoreductase | FAD + 4,4'-Diapophytoene <-> FADH2 + 4,4'-Diapophytofluene | cytoplasm | - | Cau_ji_chr_2837 | -
4,4'-diapophytoene:FAD oxidoreductase | FAD + 4,4'-Diapophytofluene <-> FADH2 + 4,4'-Diapo-zeta-carotene | cytoplasm | - | Cau_ji_chr_2837 | -
4,4'-diapophytoene:FAD oxidoreductase | FAD + 4,4'-Diapo-zeta-carotene <-> FADH2 + 4,4'-Diaponeurosporene | cytoplasm | - | Cau_ji_chr_2837 | -
(R)-2-hydroxybutane-1,2,4-tricarboxylate hydro-lyase [(1R,2S)-1-hydroxybutane-1,2,4-tricarboxylate-forming] | (R)-2-Hydroxybutane-1,2,4-tricarboxylate <-> Homoisocitrate | cytoplasm | - | Cau_ji_chr_4384 | -
(1R,2S)-1-hydroxybutane-1,2,4-tricarboxylate:NAD+ oxidoreductase (decarboxylating) | NAD+ + Homoisocitrate -> NADH + H+ + Oxaloglutarate | cytoplasm | - | Cau_ji_chr_4388 | -
(1R,2S)-1-hydroxybutane-1,2,4-tricarboxylate:NAD+ oxidoreductase (decarboxylating) | Oxaloglutarate -> CO2 + 2-Oxoadipate | cytoplasm | - | Cau_ji_chr_4388 | -
CMP-3-deoxy-D-manno-oct-2-ulosonate:(KDO)2-lipid IVA 3-deoxy-D-manno-oct-2-ulosonate transferase [(2->8) glycosidic bond-forming] | CMP-3-deoxy-D-manno-octulosonate + KDO2-lipid IVA <-> CMP + alpha-Kdo-(2->8)-alpha-Kdo-(2->4)-alpha-Kdo-(2->6)-lipid IVA | cytoplasm | - | Cau_ji_chr_0368 | -
(KDO)2-lipid IVA (2-8) 3-deoxy-D-manno-octulosonic acid transferase | CMP-3-deoxy-D-manno-octulosonate + kdo2-lipid iva <-> CMP + Kdo3-lipid IVA | cytoplasm | - | Cau_ji_chr_0368 | -
CMP-3-deoxy-D-manno-oct-2-ulosonate:(KDO)3-lipid IVA 3-deoxy-D-manno-oct-2-ulosonate transferase [(2->4) glycosidic bond-forming] | CMP-3-deoxy-D-manno-octulosonate + Kdo3-lipid IVA <-> CMP + G13061 | cytoplasm | - | Cau_ji_chr_0368 | -
L-gulono-1,4-lactone:oxygen 3-oxidoreductase | Oxygen + L-Gulono-1,4-lactone -> Hydrogen peroxide + Ascorbate | cytoplasm | - | Cau_ji_chr_2312 | -
glutaryl-CoA:electron-transfer flavoprotein 2,3-oxidoreductase | Glutaryl-CoA + Electron-transferring flavoprotein <-> Glutaconyl-1-CoA + Reduced electron-transferring flavoprotein | cytoplasm | - | Cau_ji_chr_1823 or Cau_ji_chr_4110 or Cau_ji_chr_1716 | -
trans,octacis-decaprenylphospho-beta-D-ribofuranose 5-phosphate:diphosphate phospho-alpha-D-ribosyltransferase | 5-Phospho-alpha-D-ribose 1-diphosphate + Decaprenol phosphate <-> Diphosphate + trans,octacis-Decaprenylphospho-beta-D-ribofuranose 5-phosphate | cytoplasm | - | Cau_ji_chr_4530 | -
adrenodoxin:NADP+ oxidoreductase | NADP+ + H+ + 2 Reduced adrenal ferredoxin <-> NADPH + 2 Oxidized adrenal ferredoxin | cytoplasm | - | Cau_ji_chr_3695 | -
(2R,3S)-3-isopropylmalate hydro-lyase (2-isopropylmaleate-forming) | alpha-Isopropylmalate -> (2R,3S)-3-Isopropylmalate | cytoplasm | - | Cau_ji_chr_4384 or Cau_ji_chr_4386 | -
(2R,3S)-3-isopropylmalate:NAD+ oxidoreductase | NAD+ + (2R,3S)-3-Isopropylmalate -> NADH + CO2 + H+ + 4-Methyl-2-oxopentanoate | cytoplasm | - | Cau_ji_chr_4388 | -
4-methyl-2-oxopentanoate:[dihydrolipoyllysine-residue (2-methylpropanoyl)transferase] lipoyllysine 2-oxidoreductase (decarboxylating, acceptor-2-methylpropanoylating) | 4-Methyl-2-oxopentanoate + Enzyme N6-(lipoyl)lysine <-> CO2 + [Dihydrolipoyllysine-residue (2-methylpropanoyl)transferase] S-(3-methylbutanoyl)dihydrolipoyllysine | cytoplasm | - | Cau_ji_chr_2409 or Cau_ji_chr_2408 | -
dTDP-6-deoxy-beta-L-mannose:N-acetyl-alpha-D-glucosaminyl-diphospho-trans,octacis-decaprenol 3-alpha-L-rhamnosyltransferase | dTDP-L-rhamnose + N-Acetyl-alpha-D-glucosaminyl-diphospho-trans,octacis-decaprenol <-> dTDP + alpha-L-Rhamnopyranosyl-(1->3)-N-acetyl-alpha-D-glucosaminyl-diphospho-trans,octacis-decaprenol | cytoplasm | - | Cau_ji_chr_4499 or Cau_ji_chr_0387 | -
geranylgeranyl-diphosphate:geranylgeranyl-diphosphate geranylgeranyltransferase (15-cis-phytoene forming) | 2 Geranylgeranyl diphosphate <-> 2 Diphosphate + 15-cis-Phytoene | cytoplasm | - | Cau_ji_chr_2838 | -
tRNA-guanosine34:7-aminomethyl-7-carbaguanine tRNA-D-ribosyltransferase | tRNA guanine + 7-Aminomethyl-7-carbaguanine <-> Guanine + tRNA 7-aminomethyl-7-carbaguanine | cytoplasm | - | Cau_ji_chr_2073 | -
RXN-13090 | H2O + Oxygen + 5-Hydroxymethyl-2-furaldehyde <-> Hydrogen peroxide + 5-Hydroxymethyl-2-furoate | cytoplasm | - | Cau_ji_chr_3189 or Cau_ji_chr_0975 | -
tRNA(adenine34) aminohydrolase | H2O + tRNA adenine <-> Ammonia + tRNA hypoxanthine | cytoplasm | - | Cau_ji_chr_0134 | -
(R)-(homo)2-citrate hydro-lyase [(-)-threo-Iso(homo)2-citrate forming] | (R)-(Homo)2-citrate <-> (-)-threo-Iso(homo)2-citrate | cytoplasm | - | Cau_ji_chr_4384 | -
(R)-(homo)3-citrate hydro-lyase [(-)-threo-Iso(homo)3-citrate forming] | (R)-(Homo)3-citrate <-> (-)-threo-Iso(homo)3-citrate | cytoplasm | - | Cau_ji_chr_4384 | -
O-phospho-L-serine:thiocarboxy-[sulfur-carrier protein] 2-amino-2-carboxyethyltransferase | O-Phospho-L-serine + Thiocarboxy-[sulfur-carrier protein] <-> Orthophosphate + [Sulfur-carrier protein]-Gly-NH-CH2-C(O)-S-L-cysteine | cytoplasm | - | Cau_ji_chr_4474 or Cau_ji_chr_0052 or Cau_ji_pla_0247 or Cau_ji_pla_0287 | -
2,3-dihydroxypropane-1-sulfonate:NAD+ 3-oxidoreductase | NAD+ + 2,3-Dihydroxypropane-1-sulfonate <-> NADH + H+ + 2-Hydroxy-3-oxopropane-1-sulfonate | cytoplasm | - | Cau_ji_chr_1828 | -
5'-triphospho-[mRNA] diphosphatase | H2O + 5'-Triphospho-[mRNA] <-> Diphosphate + 5'-Phospho-[mRNA] | cytoplasm | - | Cau_ji_chr_0079 | -
L-allo-threonine:NADP+ 3-oxidoreductase (decarboxylating) | NADP+ + L-Allothreonine <-> NADPH + CO2 + H+ + Aminoacetone | cytoplasm | - | Cau_ji_pla_0077 or Cau_ji_chr_4419 | -
L-alanyl-D-glutamate epimerase | L-Alanyl-D-glutamate <-> L-Alanyl-L-glutamate | cytoplasm | - | Cau_ji_chr_3258 | -
ATP:HCO3- phosphotransferase | ATP + HCO3- <-> ADP + Carboxyphosphate | cytoplasm | - | Cau_ji_chr_0548 or Cau_ji_chr_3438 | -
R10949 | Ammonia + Carboxyphosphate <-> Orthophosphate + Carbamate | cytoplasm | - | Cau_ji_chr_0548 or Cau_ji_chr_3438 | -
ATP:6-deoxy-6-sulfo-D-fructose 1-phosphotransferase | ATP + 6-Deoxy-6-sulfo-D-fructose <-> ADP + 6-Deoxy-6-sulfo-D-fructose 1-phosphate | cytoplasm | - | Cau_ji_chr_3173 | -
NADH phosphohydrolase | H2O + NADH <-> AMP + NMNH | cytoplasm | - | Cau_ji_chr_0327 | -
adenosylcobinamide-GDP:alpha-ribazole adenosylcobinamide-phosphotransferase | N1-(5-Phospho-alpha-D-ribosyl)-5,6-dimethylbenzimidazole + Adenosine-GDP-cobinamide <-> GMP + Adenosylcobalamin 5'-phosphate | cytoplasm | - | Cau_ji_chr_2391 | -
pseudouridine-5'-phosphate phosphohydrolase | H2O + Pseudouridine 5'-phosphate <-> Orthophosphate + Pseudouridine | cytoplasm | - | Cau_ji_chr_1474 | -
dimethylallyl-phosphate:FMNH2 prenyltransferase | Reduced FMN + Dimethylallyl phosphate <-> Orthophosphate + Prenylated FMNH2 | cytoplasm | - | Cau_ji_chr_3555 | -
R11316 | H2O + (GlcNAc)4(LFuc)1(Man)3(Xyl)1(Asn)1 <-> N-Acetyl-D-glucosamine + G10665 | cytoplasm | - | Cau_ji_chr_4091 | -
L-erythrulose-1-phosphate isomerase | Erythrulose 1-phosphate <-> D-Erythrulose 4-phosphate | cytoplasm | - | Cau_ji_chr_2418 or Cau_ji_chr_2730 | -
CTP:8-amino-3,8-dideoxy-D-manno-octulosonate cytidylyltransferase | CTP + 8-Amino-3,8-dideoxy-D-manno-octulosonate <-> Diphosphate + CMP-8-amino-3,8-dideoxy-beta-D-manno-octulosonate | cytoplasm | - | Cau_ji_chr_0323 | -
4-methylpentanoyl-CoA:(R)-2-hydroxy-4-methylpentanoate CoA-transferase | (R)-2-Hydroxyisocaproate + Isocaproyl-CoA <-> (R)-2-Hydroxyisocaproyl-CoA + Isocaproate | cytoplasm | - | Cau_ji_chr_1235 | -
R11537 | ATP + 17-(4-Hydroxyphenyl)heptadecanoate <-> Diphosphate + 17-(4-Hydroxyphenyl)heptadecanoyl adenylate | cytoplasm | - | Cau_ji_chr_1670 | -
R11538 | ATP + 19-(4-Hydroxyphenyl)nonadecanoate <-> Diphosphate + 19-(4-Hydroxyphenyl)nonadecanoyl adenylate | cytoplasm | - | Cau_ji_chr_1670 | -
sulfoquinovosyldiacylglycerol sulfoquinovohydrolase | H2O + Sulfoquinovosyldiacylglycerol <-> 1,2-Diacyl-sn-glycerol + Sulfoquinovose | cytoplasm | - | Cau_ji_chr_3675 or Cau_ji_chr_2643 | -
1,2-diacyl-sn-glycerol acylhydrolase | H2O + 1,2-Diacyl-sn-glycerol <-> Fatty acid + 1-Acylglycerol | cytoplasm | - | - | -
Long-chain carboxylate:CoA ligase (AMP-forming) | ATP + CoA + H+ + Fatty acid -> Diphosphate + AMP + Acyl-CoA | cytoplasm | - | - | -
acyl-CoA:acyl-CoA alkyltransferase [(2R)-2-alkyl-3-oxoalkanoate-forming] | H2O + 2 Acyl-CoA <-> 2 CoA + (R)-2-Alkyl-3-oxoalkanoate | cytoplasm | - | Cau_ji_chr_1845 or Cau_ji_chr_2360 | -
acylPG_c | Acyl-CoA + Phosphatidylglycerol <-> CoA + acylPG | cytoplasm | - | - | -
acyl-CoA:sn-glycerol-3-phosphate 1-O-acyltransferase | Acyl-CoA + sn-Glycerol 3-phosphate <-> CoA + 1-Acyl-sn-glycerol 3-phosphate | cytoplasm | - | - | -
3',5'-cyclic AMP aminohydrolase | H2O + 3',5'-Cyclic AMP <-> Ammonia + 3',5'-Cyclic IMP | cytoplasm | - | Cau_ji_chr_3649 | -
GDP-alpha-D-mannose:2-O-alpha-D-mannosyl-1-phosphatidyl-1D-myo-inositol 6-alpha-D-mannosyltransferase (configuration-retaining) | GDP-mannose + 2-O-(alpha-D-Mannosyl)-1-phosphatidyl-1D-myo-inositol <-> GDP + 2,6-Di-O-alpha-D-mannosyl-1-phosphatidyl-1D-myo-inositol | cytoplasm | - | Cau_ji_chr_3309 or Cau_ji_chr_3637 | -
GDP-alpha-D-mannose:2-O-(6-O-acyl-alpha-D-mannosyl)-1-phosphatidyl-1D-myo-inositol 6-alpha-D-mannosyltransferase (configuration-retaining) | GDP-mannose + 2-O-(6-O-Acyl-alpha-D-mannosyl)-1-phosphatidyl-1D-myo-inositol <-> GDP + 2-O-(6-O-Acyl-alpha-D-mannosyl)-6-O-alpha-D-mannosyl-1-phosphatidyl-1D-myo-inositol | cytoplasm | - | Cau_ji_chr_3309 or Cau_ji_chr_3637 | -
(ribonucleotide)n-2',3'-cyclic phosphate 3'-nucleotidohydrolase | H2O + RNA terminal-2',3'-cyclic-phosphate <-> RNA 2'-terminal-phosphate | cytoplasm | - | Cau_ji_chr_4553 | -
D-ribulose 1-phosphate glycolaldehyde-lyase (glycerone-phosphate-forming) | D-Ribulose 1-phosphate <-> Glycerone phosphate + Glycolaldehyde | cytoplasm | - | Cau_ji_chr_2672 | -
NADH:ubiquinone oxidoreductase | 0.5 Oxygen [cytoplasm] + 4 H+ [cytoplasm] + Ubiquinol [cytoplasm] <-> H2O [cytoplasm] + Ubiquinone [cytoplasm] + 4 H+ [periplasm] | several | - | Pveronii_chr1_2351 or Pveronii_chr1_3267 or Pveronii_chr1_2355 or Pveronii_chr1_2354 or Pveronii_chr1_2353 or Pveronii_chr1_2352 or Pveronii_chr1_2350 or Pveronii_chr1_2349 or Pveronii_chr1_2348 or Pveronii_chr1_2347 or Pveronii_chr1_2346 or Pveronii_chr1_2345 or Pveronii_chr1_2320 or Pveronii_chr1_2344 or Pveronii_chr1_2343 | -
reactions with specific transport mechanism | H2O [cytoplasm] + ATP [cytoplasm] + BET [periplasm] -> ADP [cytoplasm] + Orthophosphate [cytoplasm] + H+ [cytoplasm] + Betaine [cytoplasm] | several | - | - | -
choline oxidase | H2O + 2 Oxygen + Choline <-> 2 Hydrogen peroxide + Betaine | cytoplasm | - | Cau_ji_chr_3189 or Cau_ji_chr_0975 or Cau_ji_pla_0267 | -
reactions with specific transport mechanism | H2O [cytoplasm] + ATP [cytoplasm] + L-Proline [periplasm] -> ADP [cytoplasm] + Orthophosphate [cytoplasm] + H+ [cytoplasm] + L-Proline [cytoplasm] | several | - | - | -
R12056 | ATP + L-Proline <-> Diphosphate + (L-Prolyl)adenylate | cytoplasm | - | Cau_ji_chr_3392 | -
R12057 | (L-Prolyl)adenylate + Peptidyl-carrier protein <-> AMP + L-Prolyl-[pcp] | cytoplasm | - | Cau_ji_chr_3392 | -
reactions with specific transport mechanism | H+ [periplasm] + L-Proline [periplasm] <-> H+ [cytoplasm] + L-Proline [cytoplasm] | several | - | - | -
reactions with specific transport mechanism | H+ [periplasm] + Protocatechuate [periplasm] <-> H+ [cytoplasm] + 3,4-Dihydroxybenzoate [cytoplasm] | several | - | - | -
reactions with specific transport mechanism | H+ [periplasm] + Benzoate [periplasm] <-> H+ [cytoplasm] + Benzoate [cytoplasm] | several | - | - | -
reactions with specific transport mechanism | H+ [periplasm] + 4-Hydroxybenzoate [periplasm] <-> H+ [cytoplasm] + 4-Hydroxybenzoate [cytoplasm] | several | - | - | -
all-trans-octaprenyl-diphosphate:4-hydroxybenzoate 3-octaprenyltransferase | 4-Hydroxybenzoate + all-trans-Octaprenyl diphosphate <-> Diphosphate + 3-Octaprenyl-4-hydroxybenzoate | cytoplasm | - | Cau_ji_chr_4048 | -
3-octaprenyl-4-hydroxybenzoate carboxy-lyase | 3-Octaprenyl-4-hydroxybenzoate <-> CO2 + 2-Octaprenylphenol | cytoplasm | - | Cau_ji_chr_4055 or Cau_ji_chr_3555 | -
rxn03394 | NADPH + Oxygen + H+ + 2-Octaprenylphenol <-> H2O + NADP+ + 2-Octaprenyl-6-hydroxyphenol | cytoplasm | - | Cau_ji_chr_0173 | -
R11608 | ATP + 4-Hydroxybenzoate <-> Diphosphate + 4-Hydroxybenzoyl-adenylate | cytoplasm | - | Cau_ji_chr_3392 or Cau_ji_chr_2590 or Cau_ji_chr_3651 | -
reactions with specific transport mechanism | ATP [cytoplasm] + CoA [cytoplasm] + H+ [periplasm] + Palmitate [periplasm] -> Diphosphate [cytoplasm] + AMP [cytoplasm] + Palmitoyl-CoA [cytoplasm] | several | - | - | -
reactions with specific transport mechanism | ATP [cytoplasm] + CoA [cytoplasm] + H+ [periplasm] + octanoate [periplasm] -> Diphosphate [cytoplasm] + AMP [cytoplasm] + Octanoyl-CoA [cytoplasm] | several | - | - | -
reactions with specific transport mechanism | Phosphate [periplasm] + H+ [periplasm] <-> Orthophosphate [cytoplasm] + H+ [cytoplasm] | several | - | - | -
reactions with specific transport mechanism | H+ [periplasm] + Choline [periplasm] <-> H+ [cytoplasm] + Choline [cytoplasm] | several | - | - | -
reactions with specific transport mechanism | H+ [periplasm] + GLCN [periplasm] <-> H+ [cytoplasm] + D-Gluconic acid [cytoplasm] | several | - | - | -
reactions with specific transport mechanism | H2O [cytoplasm] + ATP [cytoplasm] + D-Glucose [extracellular space] -> ADP [cytoplasm] + Orthophosphate [cytoplasm] + D-Glucose [cytoplasm] + H+ [cytoplasm] | several | - | - | -
reactions with specific transport mechanism | H2O [cytoplasm] + ATP [cytoplasm] + L-Lysine [periplasm] -> ADP [cytoplasm] + Orthophosphate [cytoplasm] + L-Lysine [cytoplasm] + H+ [cytoplasm] | several | - | - | -
reactions with specific transport mechanism | H2O [cytoplasm] + ATP [cytoplasm] + Sulfate [periplasm] -> ADP [cytoplasm] + Orthophosphate [cytoplasm] + Sulfate [cytoplasm] + H+ [cytoplasm] | several | - | - | -
reactions with specific transport mechanism | H2O [cytoplasm] + ATP [cytoplasm] + H2S2O3 [periplasm] -> ADP [cytoplasm] + Orthophosphate [cytoplasm] + H+ [cytoplasm] + Thiosulfate [cytoplasm] | several | - | - | -
reactions with specific transport mechanism | H+ [periplasm] + GABA [periplasm] <-> H+ [cytoplasm] + 4-Aminobutanoate [cytoplasm] | several | - | - | -
reactions with specific transport mechanism | H2O [cytoplasm] + ATP [cytoplasm] + L-Aspartate [periplasm] -> ADP [cytoplasm] + Orthophosphate [cytoplasm] + L-Aspartate [cytoplasm] + H+ [cytoplasm] | several | - | - | -
reactions with specific transport mechanism | L-Aspartate [periplasm] + 2 H+ [periplasm] <-> L-Aspartate [cytoplasm] + 2 H+ [cytoplasm] | several | - | - | -
reactions with specific transport mechanism | H+ [periplasm] + Citrate [periplasm] <-> H+ [cytoplasm] + Citrate [cytoplasm] | several | - | - | -
citrate hydroxymutase | Citrate <-> Isocitrate | cytoplasm | - | Cau_ji_chr_4547 | -
reactions with specific transport mechanism | H+ [periplasm] + Isocitrate [periplasm] <-> H+ [cytoplasm] + Isocitrate [cytoplasm] | several | - | - | -
reactions with specific transport mechanism | H2O [cytoplasm] + ATP [cytoplasm] + L-Cysteine [periplasm] -> ADP [cytoplasm] + Orthophosphate [cytoplasm] + H+ [cytoplasm] + L-Cysteine [cytoplasm] | several | - | - | -
reactions with specific transport mechanism | H+ [periplasm] + D-Lactate [periplasm] <-> H+ [cytoplasm] + (R)-Lactate [cytoplasm] | several | - | - | -
reactions with specific transport mechanism | H+ [periplasm] + Fumarate [periplasm] <-> H+ [cytoplasm] + Fumarate [cytoplasm] | several | - | - | -
reactions with specific transport mechanism | H+ [periplasm] + Gallate [periplasm] <-> H+ [cytoplasm] + Gallate [cytoplasm] | several | - | - | -
gallate:oxygen 4,5-oxidoreductase (decyclizing) | Oxygen + Gallate <-> (1E,3E)-4-Hydroxybuta-1,3-diene-1,2,4-tricarboxylate | cytoplasm | - | Cau_ji_chr_0688 | -
reactions with specific transport mechanism | H2O [cytoplasm] + ATP [cytoplasm] + L-Glutamate [periplasm] -> ADP [cytoplasm] + Orthophosphate [cytoplasm] + L-Glutamate [cytoplasm] + H+ [cytoplasm] | several | - | - | -
reactions with specific transport mechanism | H+ [periplasm] + Glycolate [periplasm] <-> H+ [cytoplasm] + Glycolate [cytoplasm] | several | - | - | -
reactions with specific transport mechanism | H2O [cytoplasm] + ATP [cytoplasm] + Glycine [periplasm] -> ADP [cytoplasm] + Orthophosphate [cytoplasm] + Glycine [cytoplasm] + H+ [cytoplasm] | several | - | - | -
reactions with specific transport mechanism | H+ [periplasm] + Niacin [periplasm] <-> H+ [cytoplasm] + Nicotinate [cytoplasm] | several | - | - | -
reactions with specific transport mechanism | H2O [cytoplasm] + ATP [cytoplasm] + L-Histidine [periplasm] -> ADP [cytoplasm] + Orthophosphate [cytoplasm] + H+ [cytoplasm] + L-Histidine [cytoplasm] | several | - | - | -
reactions with specific transport mechanism | H2O [cytoplasm] + ATP [cytoplasm] + L-Isoleucine [periplasm] -> ADP [cytoplasm] + Orthophosphate [cytoplasm] + H+ [cytoplasm] + L-Isoleucine [cytoplasm] | several | - | - | -
reactions with specific transport mechanism | H+ [periplasm] + L-Lactate [periplasm] <-> H+ [cytoplasm] + (S)-Lactate [cytoplasm] | several | - | - | -
reactions with specific transport mechanism | H2O [cytoplasm] + ATP [cytoplasm] + L-Leucine [periplasm] -> ADP [cytoplasm] + Orthophosphate [cytoplasm] + H+ [cytoplasm] + L-Leucine [cytoplasm] | several | - | - | -
reactions with specific transport mechanism | H+ [periplasm] + L-Malate [periplasm] <-> H+ [cytoplasm] + (S)-Malate [cytoplasm] | several | - | - | -
reactions with specific transport mechanism | H2O [cytoplasm] + ATP [cytoplasm] + L-Methionine [periplasm] -> ADP [cytoplasm] + Orthophosphate [cytoplasm] + L-Methionine [cytoplasm] + H+ [cytoplasm] | several | - | - | -
reactions with specific transport mechanism | H2O [cytoplasm] + ATP [cytoplasm] + methanesulfonate [periplasm] -> ADP [cytoplasm] + Orthophosphate [cytoplasm] + H+ [cytoplasm] + Methanesulfonic acid [cytoplasm] | several | - | - | -
reactions with specific transport mechanism | H2O [cytoplasm] + ATP [cytoplasm] + Putrescine [periplasm] -> ADP [cytoplasm] + Orthophosphate [cytoplasm] + H+ [cytoplasm] + Putrescine [cytoplasm] | several | - | - | -
reactions with specific transport mechanism | H2O [cytoplasm] + ATP [cytoplasm] + D-Ribose [periplasm] -> ADP [cytoplasm] + Orthophosphate [cytoplasm] + H+ [cytoplasm] + D-Ribose [cytoplasm] | several | - | - | -
reactions with specific transport mechanism | H2O [cytoplasm] + ATP [cytoplasm] + Spermidine [periplasm] -> ADP [cytoplasm] + Orthophosphate [cytoplasm] + H+ [cytoplasm] + Spermidine [cytoplasm] | several | - | - | -
reactions with specific transport mechanism | H2O [cytoplasm] + ATP [cytoplasm] + Taurine [periplasm] -> ADP [cytoplasm] + Orthophosphate [cytoplasm] + H+ [cytoplasm] + Taurine [cytoplasm] | several | - | - | -
reactions with specific transport mechanism | H2O [cytoplasm] + ATP [cytoplasm] + L-Threonine [periplasm] -> ADP [cytoplasm] + Orthophosphate [cytoplasm] + H+ [cytoplasm] + L-Threonine [cytoplasm] | several | - | - | -
ATP:L-threonyl,bicarbonate adenylyltransferase | ATP + H+ + L-Threonine + HCO3- <-> H2O + Diphosphate + L-Threonylcarbamoyladenylate | cytoplasm | - | Cau_ji_chr_3121 | -
L-threonylcarbamoyladenylate:adenine in tRNA N6-L-threonylcarbamoyltransferase | tRNA adenine + L-Threonylcarbamoyladenylate <-> AMP + N6-L-Threonylcarbamoyladenine in tRNA | cytoplasm | - | Cau_ji_chr_4135 | -
reactions with specific transport mechanism | H2O [cytoplasm] + ATP [cytoplasm] + L-Valine [periplasm] -> ADP [cytoplasm] + Orthophosphate [cytoplasm] + H+ [cytoplasm] + L-Valine [cytoplasm] | several | - | - | -
reactions with specific transport mechanism | H+ [periplasm] + 2-Dehydro-D-gluconate [periplasm] <-> H+ [cytoplasm] + 2-Keto-D-gluconic acid [cytoplasm] | several | - | - | -
reactions with specific transport mechanism | H2O [cytoplasm] + ATP [cytoplasm] + L-Arginine [periplasm] -> ADP [cytoplasm] + Orthophosphate [cytoplasm] + L-Arginine [cytoplasm] + H+ [cytoplasm] | several | - | - | -
reactions with specific transport mechanism | L-Ornithine [cytoplasm] + L-Arginine [periplasm] <-> L-Arginine [cytoplasm] + Ornithine [periplasm] | several | - | - | -
reactions with specific transport mechanism | H2O [cytoplasm] + ATP [cytoplasm] + Ornithine [periplasm] -> ADP [cytoplasm] + Orthophosphate [cytoplasm] + L-Ornithine [cytoplasm] + H+ [cytoplasm] | several | - | - | -
reactions with specific transport mechanism | H2O [cytoplasm] + ATP [cytoplasm] + Choline [periplasm] -> ADP [cytoplasm] + Orthophosphate [cytoplasm] + H+ [cytoplasm] + Choline [cytoplasm] | several | - | - | -
reactions with specific transport mechanism | H2O [cytoplasm] + ATP [cytoplasm] + Phosphate [periplasm] -> ADP [cytoplasm] + 2 Orthophosphate [cytoplasm] + H+ [cytoplasm] | several | - | - | -
reactions with specific transport mechanism | Phosphoenolpyruvate [cytoplasm] + D-Fructose [extracellular space] -> Pyruvate [cytoplasm] + D-Fructose 1-phosphate [cytoplasm] | several | - | - | -
reactions with specific transport mechanism | H2O [cytoplasm] + ATP [cytoplasm] + Fe2+ [extracellular space] -> ADP [cytoplasm] + Orthophosphate [cytoplasm] + H+ [cytoplasm] + Fe2+ [cytoplasm] | several | - | - | -
R40_transport_mechanism | H+ [periplasm] + Nitrite [periplasm] <-> H+ [cytoplasm] + Nitrite [cytoplasm] | several | - | - | -
nitrite:(acceptor) oxidoreductase | H2O + Nitrite + 2 Ferricytochrome c <-> 2 H+ + 2 Ferrocytochrome c + Nitrate | cytoplasm | - | Cau_ji_chr_1992 | -
ferrocytochrome-c:oxygen oxidoreductase | Oxygen + 4 H+ + 4 Ferrocytochrome c <-> 2 H2O + 4 Ferricytochrome c | cytoplasm | - | Cau_ji_chr_0405 or Cau_ji_chr_0404 or Cau_ji_chr_0409 | -
2-propyn-1-ol:cytochrome-c oxidoreductase | 2 Ferricytochrome c + 2-Propyn-1-ol <-> 2 H+ + 2 Ferrocytochrome c + 2-Propynal | cytoplasm | - | Cau_ji_chr_3995 or Cau_ji_chr_3968 or Cau_ji_chr_0164 | -
2-Propyn-1-al:NAD+ oxidoreductase | H2O + NAD+ + 2-Propynal <-> NADH + H+ + Propynoate | cytoplasm | - | Cau_ji_chr_0486 or Cau_ji_chr_0845 or Cau_ji_chr_0846 or Cau_ji_pla_0425 | -
R41_transport_mechanism | L-Phenylalanine [periplasm] + H+ [periplasm] <-> L-Phenylalanine [cytoplasm] + H+ [cytoplasm] | several | - | - | -
R51_transport_mechanism | H+ [periplasm] + L-Tyrosine [periplasm] <-> H+ [cytoplasm] + L-Tyrosine [cytoplasm] | several | - | - | -
R54_transport_mechanism | H+ [periplasm] + 3-Oxoadipate [periplasm] <-> H+ [cytoplasm] + 3-Oxoadipate [cytoplasm] | several | - | - | -
transport mechanism | H+ [periplasm] + Quinate [periplasm] <-> H+ [cytoplasm] + Quinate [cytoplasm] | several | - | - | -
transport mechanism | L-Serine [periplasm] + H+ [periplasm] <-> L-Serine [cytoplasm] + H+ [cytoplasm] | several | - | - | -
T_c_to_e_C03752_c | 2-Amino-2-deoxy-D-gluconate [cytoplasm] <-> Glucosaminate [extracellular space] | several | - | - | -
T_e_to_p_C00159_e | D-Mannose [extracellular space] <-> D-Mannose [periplasm] | several | - | - | -
ATP:D-glucose 6-phosphotransferase | ATP [cytoplasm] + D-Mannose [periplasm] <-> ADP [cytoplasm] + D-Mannose 6-phosphate [cytoplasm] | several | - | - | -
T_e_to_p_C00196_e | 2,3-Dihydroxybenzoate [extracellular space] <-> 2,3-Dihydroxybenzoate [periplasm] | several | - | - | -
T_p_to_c_C00196_p | 2,3-Dihydroxybenzoate [periplasm] <-> 2,3-Dihydroxybenzoate [cytoplasm] | several | - | - | -
T_e_to_p_C00209_e | Oxalate [extracellular space] <-> Oxalate [periplasm] | several | - | - | -
T_p_to_c_C00209_p | Oxalate [periplasm] <-> Oxalate [cytoplasm] | several | - | - | -
T_e_to_p_C00221_e | beta-D-Glucose [extracellular space] <-> beta-D-Glucose [periplasm] | several | - | - | -
T_e_to_p_C00243_e | LACT [extracellular space] <-> LACT [periplasm] | several | - | - | -
T_p_to_c_C00243_p | LACT [periplasm] <-> Lactose [cytoplasm] | several | - | - | -
T_e_to_p_C00267_e | ALPHA-D-GLUCOSE [extracellular space] <-> ALPHA-D-GLUCOSE [periplasm] | several | - | - | -
ATP:alpha-D-glucose 6-phosphotransferase | ATP [cytoplasm] + ALPHA-D-GLUCOSE [periplasm] <-> ADP [cytoplasm] + alpha-D-Glucose 6-phosphate [cytoplasm] | several | - | Cau_ji_chr_0228 or Cau_ji_chr_3073 | -
T_e_to_p_C00318_e | Carnitine [extracellular space] <-> Carnitine [periplasm] | several | - | - | -
T_p_to_c_C00318_p | Carnitine [periplasm] <-> L-Carnitine [cytoplasm] | several | - | - | -
(E)-4-(trimethylammonio)but-2-enoyl-CoA:L-carnitine CoA-transferase | L-Carnitine + (E)-4-(Trimethylammonio)but-2-enoyl-CoA <-> (E)-4-(Trimethylammonio)but-2-enoate + L-Carnitinyl-CoA | cytoplasm | - | Cau_ji_chr_2665 or Cau_ji_chr_4179 | -
4-Trimethylammoniobutanoyl-CoA:L-carnitine CoA-transferase | L-Carnitine + 4-Trimethylammoniobutanoyl-CoA <-> 4-Trimethylammoniobutanoate + L-Carnitinyl-CoA | cytoplasm | - | Cau_ji_chr_2665 or Cau_ji_chr_4179 | -
L-carnitinyl-CoA hydro-lyase [(E)-4-(trimethylammonio)but-2-enoyl-CoA-forming] | L-Carnitinyl-CoA <-> H2O + (E)-4-(Trimethylammonio)but-2-enoyl-CoA | cytoplasm | - | Cau_ji_chr_4637 or Cau_ji_chr_2663 or Cau_ji_chr_1069 or Cau_ji_chr_3705 | -
L-carnitine:CoA ligase (AMP-forming) | ATP + CoA + L-Carnitine <-> Diphosphate + AMP + L-Carnitinyl-CoA | cytoplasm | - | Cau_ji_chr_3392 or Cau_ji_chr_2590 or Cau_ji_chr_3651 or Cau_ji_chr_1321 | -
T_e_to_p_C00402_e | D-Aspartate [extracellular space] <-> D-Aspartate [periplasm] | several | - | - | -
T_p_to_c_C00402_p | D-Aspartate [periplasm] <-> D-Aspartate [cytoplasm] | several | - | - | -
T_e_to_p_C00489_e | Glutarate [extracellular space] <-> Glutarate [periplasm] | several | - | - | -
T_p_to_c_C00489_p | Glutarate [periplasm] <-> Glutarate [cytoplasm] | several | - | - | -
T_e_to_p_C00492_e | Melitose [extracellular space] <-> Melitose [periplasm] | several | - | - | -
T_p_to_c_C00492_p | Melitose [periplasm] <-> Raffinose [cytoplasm] | several | - | - | -
T_e_to_p_C00503_e | Phycite [extracellular space] <-> Phycite [periplasm] | several | - | - | -
T_p_to_c_C00503_p | Phycite [periplasm] <-> Erythritol [cytoplasm] | several | - | - | -
ATP:erythritol 1-phosphotransferase | ATP + Erythritol <-> ADP + D-Erythritol 1-phosphate | cytoplasm | - | Cau_ji_chr_2642 | -
T_e_to_p_C00507_e | L-Rhamnose [extracellular space] <-> L-Rhamnose [periplasm] | several | - | - | -
T_p_to_c_C00507_p | L-Rhamnose [periplasm] <-> L-Rhamnose [cytoplasm] | several | - | - | -
T_e_to_p_C00552_e | meso-Tartrate [extracellular space] <-> meso-Tartrate [periplasm] | several | - | - | -
T_p_to_c_C00552_p | meso-Tartrate [periplasm] <-> meso-Tartaric acid [cytoplasm] | several | - | - | -
T_e_to_p_C00698_e | Cl- [extracellular space] <-> Cl- [periplasm] | several | - | - | -
T_p_to_c_C00698_p | Cl- [periplasm] <-> Cl- [cytoplasm] | several | - | - | -
T_e_to_p_C00739_e | D-Lysine [extracellular space] <-> D-Lysine [periplasm] | several | - | - | -
T_p_to_c_C00739_p | D-Lysine [periplasm] <-> D-Lysine [cytoplasm] | several | - | - | -
T_e_to_p_C00763_e | D-Proline [extracellular space] <-> D-Proline [periplasm] | several | - | - | -
T_p_to_c_C00763_p | D-Proline [periplasm] <-> D-Proline [cytoplasm] | several | - | - | -
T_e_to_p_C00792_e | D-Arginine [extracellular space] <-> D-Arginine [periplasm] | several | - | - | -
T_p_to_c_C00792_p | D-Arginine [periplasm] <-> D-Arginine [cytoplasm] | several | - | - | -
T_e_to_p_C00795_e | D-Tagatose [extracellular space] <-> D-Tagatose [periplasm] | several | - | - | -
ATP:D-tagatose 6-phosphotransferase | ATP [cytoplasm] + D-Tagatose [periplasm] <-> ADP [cytoplasm] + D-Tagatose 6-phosphate [cytoplasm] | several | - | - | -
T_e_to_p_C00829_e | Naphthalene [extracellular space] <-> Naphthalene [periplasm] | several | - | - | -
T_p_to_c_C00829_p | Naphthalene [periplasm] <-> Naphthalene [cytoplasm] | several | - | - | -
T_e_to_p_C00898_e | Tartrate [extracellular space] <-> Tartrate [periplasm] | several | - | - | -
T_p_to_c_C00898_p | Tartrate [periplasm] <-> (R,R)-Tartaric acid [cytoplasm] | several | - | - | -
(R,R)-tartrate carboxy-lyase (D-glycerate-forming) | (R,R)-Tartaric acid <-> CO2 + D-Glycerate | cytoplasm | - | Cau_ji_chr_4388 | -
T_e_to_p_C01451_e | Salicin [extracellular space] <-> Salicin [periplasm] | several | - | - | -
protein-N(pi)-phosphohistidine:salicin 6-phosphotransferase | Protein N(pi)-phospho-L-histidine [cytoplasm] + Salicin [periplasm] -> Protein histidine [cytoplasm] + Salicin 6-phosphate [cytoplasm] | several | - | Cau_ji_chr_4090 | -
T_e_to_p_C01825_e | L-Galactose [extracellular space] <-> L-Galactose [periplasm] | several | - | - | -
T_p_to_c_C01825_p | L-Galactose [periplasm] <-> L-Galactose [cytoplasm] | several | - | - | -
T_e_to_p_C02336_e | FRUCTOSE [extracellular space] <-> FRUCTOSE [periplasm] | several | - | - | -
ATP:D-fructose 6-phosphotransferase | ATP [cytoplasm] + FRUCTOSE [periplasm] <-> ADP [cytoplasm] + beta-D-Fructose 6-phosphate [cytoplasm] | several | - | - | -
T_c_to_e_C00347_c | 4-Pyridoxate [cytoplasm] -> 4-Pyridoxate [extracellular space] | several | - | - | -
T_c_to_e_C16281_c | Thiobenzamide [cytoplasm] -> Thiobenzamide [extracellular space] | several | - | - | -
Non-Growth Associated ATP Requirements | H2O + ATP -> ADP + Orthophosphate + H+ | cytoplasm | 3.6.1.15, 3.6.1.3, 3.6.1.5 | - | -
CDP-diacylglycerol:phosphatidylglycerol 3-phosphatidyltransferase | CDP-diacylglycerol + Phosphatidylglycerol <-> CMP + Cardiolipin | cytoplasm | - | - | -
gf | all-trans-Octaprenyl diphosphate + 1-4-Dihydroxy-2-naphthoate <-> CO2 + Diphosphate + 2dmmq7 | cytoplasm | - | - | -
Peptidoglycan subunit synthesis | Undecaprenyl-diphospho-N-acetylmuramoyl-(N-acetylglucosamine)-L-alanyl-D-glutamyl-meso-2,6-diaminopimeloyl-D-alanyl-D-alanine -> H+ + di-trans,poly-cis-Undecaprenyl diphosphate + Peptidoglycan | cytoplasm | - | - | -
R11312 | 4-Amino-5-hydroxymethyl-2-methylpyrimidine diphosphate + 2-[(2R,5Z)-2-Carboxy-4-methylthiazol-5(2H)-ylidene]ethyl phosphate <-> CO2 + Diphosphate + Thiamin monophosphate | cytoplasm | - | - | -
T_e_to_p_C00515_e | D-Ornithine [extracellular space] <-> D-Ornithine [periplasm] | several | - | - | -
T_p_to_c_C00515_p | D-Ornithine [periplasm] <-> D-Ornithine [cytoplasm] | several | - | - | -
T_c_to_e_C00515_c | D-Ornithine [cytoplasm] -> D-Ornithine [extracellular space] | several | - | - | -